One subsystem of AGORA 1.03 Shigella sonnei Ss046, a genome-scale metabolic model of Shigella sonnei Ss046: 14 reactions and 23 genes.

- Formate + Nicotinamide adenine dinucleotide => carbon dioxide + Nicotinamide adenine dinucleotide - reduced in the cytosol. Formate Dehydrogenase (EC 1.2.1.2), encoded by g.720.peg.1865 or g.720.peg.1000 or g.720.peg.1885 or g.720.peg.1007 or g.720.peg.4171 or g.720.peg.4453 or g.720.peg.4571 or g.720.peg.4038.
- glycolaldehyde + Water + Nicotinamide adenine dinucleotide <=> glycolate + 2 proton + Nicotinamide adenine dinucleotide - reduced in the cytosol. Glycolaldehyde dehydrogenase, encoded by g.720.peg.1455 or g.720.peg.1263.
- Coenzyme A + proton + (S)-malate(2-) <=> Acetyl-CoA + glyoxylate + Water in the cytosol. Glyoxylate synthase, reversible, encoded by g.720.peg.4987 or g.720.peg.4142.
- 2 glyoxylate + proton => 2-Hydroxy-3-oxopropanoate + carbon dioxide in the cytosol. glyoxalate carboligase (EC 4.1.1.47), encoded by g.720.peg.5203.
- 3-hydroxypyruvate <=> 2-Hydroxy-3-oxopropanoate in the cytosol. hydroxypyruvate isomerase (EC 5.3.1.22), encoded by g.720.peg.2155 or g.720.peg.5491.
- 2-Hydroxy-3-oxopropanoate + proton + Nicotinamide adenine dinucleotide - reduced <=> D-glycerate + Nicotinamide adenine dinucleotide in the cytosol. tartronate semialdehyde reductase (EC 1.1.1, 1.1.1.60), encoded by g.720.peg.3565 or g.720.peg.3565.
- ATP + D-glycerate => D-Glycerate 2-phosphate + ADP + proton in the cytosol. Glycerate Kinase (EC 2.7.1.165, 2.7.1.31), encoded by g.720.peg.607 or g.720.peg.2768.
- 2-Hydroxy-3-oxopropanoate + proton + Nicotinamide adenine dinucleotide phosphate - reduced => D-glycerate + Nicotinamide adenine dinucleotide phosphate in the cytosol. tartronate semialdehyde reductase, NADP, encoded by g.720.peg.3565 or g.720.peg.3565.
- proton + (S)-lactaldehyde + Nicotinamide adenine dinucleotide - reduced <=> (S)-propane-1,2-diol + Nicotinamide adenine dinucleotide in the cytosol. lacaldehyde reductase (S-propane-1,2-diol forming) (EC 1.1.1.77), encoded by g.720.peg.2150 or g.720.peg.2150.
- 2-phosphonatoglycolate(3-) + Water => glycolate + hydrogenphosphate in the cytosol. Phosphoglycolate Phosphatase (EC 3.1.3.18), encoded by g.720.peg.3343.
- proton + L-tartrate => carbon dioxide + D-glycerate in the cytosol. (R,R)-tartrate carboxy-lyase (D-glycerate-forming), irreversible, encoded by g.720.peg.716 and g.720.peg.716.
- L-tartrate => Water + Oxaloacetate in the cytosol. L(+)-tartrate dehydratase (EC 4.2.1.32), encoded by g.720.peg.3472 or g.720.peg.3310.
- Nicotinamide adenine dinucleotide + L-tartrate <=> proton + Nicotinamide adenine dinucleotide - reduced + Oxaloglycolate in the cytosol. tartrate dehydrogenase (EC 1.1.1.93), encoded by (g.720.peg.716 and g.720.peg.716) or g.720.peg.716.
- Nicotinamide adenine dinucleotide + meso-Tartrate <=> proton + Nicotinamide adenine dinucleotide - reduced + Oxaloglycolate in the cytosol. meso-Tartaric acid:NAD+ oxidoreductase (EC 1.1.1.93), encoded by (g.720.peg.716 and g.720.peg.716) or g.720.peg.716.

Genes: g.720.peg.1865, g.720.peg.1000, g.720.peg.1885, g.720.peg.1007, g.720.peg.4171, g.720.peg.4453, g.720.peg.4571, g.720.peg.4038, g.720.peg.1455, g.720.peg.1263, g.720.peg.5203, g.720.peg.4987, g.720.peg.4142, g.720.peg.607, g.720.peg.2768, g.720.peg.2155, g.720.peg.5491, g.720.peg.2150, g.720.peg.3343, g.720.peg.716, g.720.peg.3472, g.720.peg.3310, g.720.peg.3565

Subsystem: Glyoxylate and dicarboxylate metabolism